One subsystem of 1282.4634 (emmamglass/PATHGENN), a genome-scale metabolic model of Staphylococcus epidermidis: 39 reactions and 18 genes.
The model file names no subsystems; reactions are grouped by the subsystem or pathway that their identifiers have in BiGG, VMH, KEGG or MetaCyc, so a group may be only a fragment of its pathway.
Identifiers like mfun:GXM21_03100 are KEGG genes, often of other species, which seem to stand in for this genome's matching genes.

- R-3-hydroxypalmitoyl-acyl-carrierprotein- + NADP + 2 H+ ⇌ 3-oxohexadecanoyl-acp + NADPH in the cytosol. (3R)-3-Hydroxypalmitoyl-[acyl-carrier-protein]:NADP+ oxidoreductase (EC 1.1.1.100, 2.3.1.85, 2.3.1.86), encoded by mfun:GXM21_03100 or ser:SERP0201 or ser:SERP0847 or ser:SERP0797 or ftr:NE061598_06615.
- Myristoyl-ACP + Malonyl-acyl-carrierprotein- ⇌ CO2 + 3-oxohexadecanoyl-acp + ACP in the cytosol. 3-oxoacyl-[acyl-carrier-protein] synthase (EC 2.3.1.179, 2.3.1.180, 2.3.1.41), encoded by ser:SERP0568.
- Butyryl-ACP + Malonyl-acyl-carrierprotein- ⇌ ACP + CO2 + 3-Oxohexanoyl-[acp] in the cytosol. 3-oxo-hexanoyl-[acyl-carrier protein] synthase (EC 2.3.1.179, 2.3.1.180, 2.3.1.41), encoded by ser:SERP0568.
- D-3-Hydroxyhexanoyl-[acp] + NADP ⇌ 3-Oxohexanoyl-[acp] + NADPH in the cytosol. 3-Hydroxyhexanoyl-[Acyl-Carrier Protein] Reductase (EC 1.1.1.100, 2.3.1.85, 2.3.1.86), encoded by mfun:GXM21_03100 or ser:SERP0201 or ser:SERP0847 or ser:SERP0797 or ftr:NE061598_06615.
- Octanoyl-ACP + Malonyl-acyl-carrierprotein- ⇌ CO2 + 3-oxodecanoyl-acp + ACP in the cytosol. 3-oxo-decanoyl-[acyl-carrier protein] synthase (EC 2.3.1.179, 2.3.1.180, 2.3.1.41), encoded by ser:SERP0568.
- (R)-3-Hydroxydecanoyl-[acyl-carrier protein] + NADP ⇌ 3-oxodecanoyl-acp + NADPH + H+ in the cytosol. (3R)-3-Hydroxydecanoyl-[acyl-carrier-protein]:NADP+ oxidoreductase (EC 1.1.1.100, 2.3.1.85, 2.3.1.86), encoded by mfun:GXM21_03100 or ser:SERP0201 or ser:SERP0847 or ser:SERP0797 or ftr:NE061598_06615.
- Dodecanoyl-ACP + Malonyl-acyl-carrierprotein- ⇌ CO2 + 3-oxotetradecanoyl-acp + ACP in the cytosol. Beta-Ketoacyl-Acp Synthetase (EC 2.3.1.179, 2.3.1.180, 2.3.1.41), encoded by ser:SERP0568.
- HMA + NADP ⇌ 3-oxotetradecanoyl-acp + NADPH in the cytosol. 3-Oxo-Meristoyl-[Acyl-Carrier Protein] Reductase (EC 1.1.1.100, 2.3.1.85, 2.3.1.86), encoded by mfun:GXM21_03100 or ser:SERP0201 or ser:SERP0847 or ser:SERP0797 or ftr:NE061598_06615.
- Hexanoyl-ACP + H+ + Malonyl-acyl-carrierprotein- ⇌ CO2 + 3-oxooctanoyl-acp + ACP in the cytosol. 3-oxo-octanoyl-[acyl-carrier protein] synthase (EC 2.3.1.179, 2.3.1.180, 2.3.1.41), encoded by ser:SERP0568.
- (R)-3-Hydroxyoctanoyl-[acyl-carrier protein] + NADP ⇌ 3-oxooctanoyl-acp + NADPH + H+ in the cytosol. (3R)-3-Hydroxyoctanoyl-[acyl-carrier-protein]:NADP+ oxidoreductase (EC 1.1.1.100, 2.3.1.85, 2.3.1.86), encoded by mfun:GXM21_03100 or ser:SERP0201 or ser:SERP0847 or ser:SERP0797 or ftr:NE061598_06615.
- Acetyl-ACP + Malonyl-acyl-carrierprotein- ⇌ CO2 + Acetoacetyl-ACP + ACP in the cytosol. Acetoacetyl-[Acyl-Carrier Protein] Synthase (EC 2.3.1.179, 2.3.1.180, 2.3.1.41), encoded by ser:SERP0568.
- (R)-3-Hydroxybutanoyl-[acyl-carrier protein] + NADP ⇌ Acetoacetyl-ACP + NADPH in the cytosol. (3R)-3-Hydroxybutanoyl-[acyl-carrier protein]:NADP+ oxidoreductase (EC 1.1.1.100, 2.3.1.85, 2.3.1.86), encoded by mfun:GXM21_03100 or ser:SERP0201 or ser:SERP0847 or ser:SERP0797 or ftr:NE061598_06615.
- Decanoyl-ACP + Malonyl-acyl-carrierprotein- ⇌ CO2 + 3-oxododecanoyl-acp + ACP in the cytosol. 3-oxo-dodecanoyl-[acyl-carrier protein] synthase (EC 2.3.1.179, 2.3.1.180, 2.3.1.41), encoded by ser:SERP0568.
- D-3-Hydroxydodecanoyl-[acp] + NADP ⇌ 3-oxododecanoyl-acp + NADPH in the cytosol. 3-Oxo-Dodecanoyl-[Acyl-Carrier Protein] Reductase (EC 1.1.1.100, 2.3.1.85, 2.3.1.86), encoded by mfun:GXM21_03100 or ser:SERP0201 or ser:SERP0847 or ser:SERP0797 or ftr:NE061598_06615.
- hexadecanoyl-acp + H+ + Malonyl-acyl-carrierprotein- ⇌ 3-Oxostearoyl-[acp] + CO2 + ACP in the cytosol. 3-Oxoacyl-[Acyl-Carrier-Protein] Synthase Homolog (EC 2.3.1.-, 2.3.1.179, 2.3.1.41), encoded by ser:SERP0568.
- Malonyl-CoA + H+ + ACP ⇌ CoA + Malonyl-acyl-carrierprotein- in the cytosol. FabD (EC 2.3.1.39, 2.3.1.85, 2.3.1.86), encoded by seps:DP17_2236.
- (R)-3-Hydroxyoctanoyl-[acyl-carrier protein] ⇌ (2E)-Octenoyl-[acp] + H2O in the cytosol. Fatty-Acid Synthase (EC 2.3.1.85, 2.3.1.86, 4.2.1.58), encoded by ser:SERP1705.
- NADPH + H+ + (2E)-Octenoyl-[acp] ⇌ NADP + Octanoyl-ACP in the cytosol. Enoyl-[Acyl-Carrier-Protein] Reductase (Nadph) (N-C8:0) (EC 1.3.1.10, 1.3.1.39, 2.3.1.85), encoded by seps:DP17_1997 or suh:SAMSHR1132_p110.
- NAD + Octanoyl-ACP ⇌ NADH + H+ + (2E)-Octenoyl-[acp] in the cytosol. Trans Oct-2-Enoyl-[Acp] Reductase (EC 1.3.1.9, 2.3.1.86), encoded by seps:DP17_1997 or suh:SAMSHR1132_p110.
- D-3-Hydroxyhexanoyl-[acp] ⇌ (2E)-Hexenoyl-[acp] + H2O in the cytosol. Fatty-Acid Synthase (EC 2.3.1.85, 2.3.1.86, 4.2.1.58), encoded by ser:SERP1705.
- NADPH + H+ + (2E)-Hexenoyl-[acp] ⇌ NADP + Hexanoyl-ACP in the cytosol. Enoyl-[Acyl-Carrier-Protein] Reductase (Nadph) (N-C6:0) (EC 1.3.1.10, 1.3.1.39, 2.3.1.85), encoded by seps:DP17_1997 or suh:SAMSHR1132_p110.
- NAD + Hexanoyl-ACP ⇌ NADH + H+ + (2E)-Hexenoyl-[acp] in the cytosol. Trans Hex-2-Enoyl-[Acp]-Reductase (EC 1.3.1.9, 2.3.1.86), encoded by seps:DP17_1997 or suh:SAMSHR1132_p110.
- (R)-3-Hydroxydecanoyl-[acyl-carrier protein] ⇌ (2E)-Decenoyl-[acp] + H2O + H+ in the cytosol. Fatty-Acid Synthase (EC 2.3.1.85, 2.3.1.86, 4.2.1.58), encoded by ser:SERP1705.
- NAD + Decanoyl-ACP ⇌ NADH + 2 H+ + (2E)-Decenoyl-[acp] in the cytosol. 2enoyl-acp reductase (c10:0) (EC 1.3.1.9, 2.3.1.86), encoded by seps:DP17_1997 or suh:SAMSHR1132_p110.
- NADPH + 2 H+ + (2E)-Decenoyl-[acp] ⇌ NADP + Decanoyl-ACP in the cytosol. Enoyl-[Acyl-Carrier-Protein] Reductase (Nadph) (N-C10:0) (EC 1.3.1.10, 2.3.1.85), encoded by seps:DP17_1997 or suh:SAMSHR1132_p110.
- (R)-3-Hydroxybutanoyl-[acyl-carrier protein] ⇌ But-2-enoyl-[acyl-carrier protein] + H2O in the cytosol. Crotonoyl-[Acyl-Carrier-Protein] Hydratase (EC 4.2.1.58), encoded by ser:SERP1705.
- NAD + Butyryl-ACP ⇌ NADH + 2 H+ + But-2-enoyl-[acyl-carrier protein] in the cytosol. 2enoyl-acp reductase (c4:0) (EC 1.3.1.9, 2.3.1.86), encoded by seps:DP17_1997 or suh:SAMSHR1132_p110.
- NADPH + 2 H+ + But-2-enoyl-[acyl-carrier protein] ⇌ NADP + Butyryl-ACP in the cytosol. Enoyl-[Acyl-Carrier-Protein] Reductase (Nadph) (N-C4:0) (EC 1.3.1.10), encoded by seps:DP17_1997 or suh:SAMSHR1132_p110.
- D-3-Hydroxydodecanoyl-[acp] ⇌ (2E)-Dodecenoyl-[acp] + H2O in the cytosol. Fatty-Acid Synthase (EC 2.3.1.85, 2.3.1.86, 4.2.1.58), encoded by ser:SERP1705.
- NAD + Dodecanoyl-ACP ⇌ NADH + 2 H+ + (2E)-Dodecenoyl-[acp] in the cytosol. Trans Dodec-2-Enoyl-[Acp] Reductase (EC 1.3.1.9, 2.3.1.86), encoded by seps:DP17_1997 or suh:SAMSHR1132_p110.
- NADPH + 2 H+ + (2E)-Dodecenoyl-[acp] ⇌ NADP + Dodecanoyl-ACP in the cytosol. Enoyl-[Acyl-Carrier-Protein] Reductase (Nadph) (N-C12:0) (EC 1.3.1.10, 1.3.1.39, 2.3.1.85), encoded by seps:DP17_1997 or suh:SAMSHR1132_p110.
- HMA ⇌ (2E)-Tetradecenoyl-[acp] + H2O in the cytosol. Fatty-Acid Synthase (EC 2.3.1.85, 2.3.1.86, 4.2.1.59), encoded by ser:SERP1705.
- NAD + Myristoyl-ACP ⇌ NADH + 2 H+ + (2E)-Tetradecenoyl-[acp] in the cytosol. C-acyltransferase(decarboxylating, oxoacyl- and enoyl-reducing) (EC 1.3.1.9, 2.3.1.86), encoded by seps:DP17_1997 or suh:SAMSHR1132_p110.
- NADP + Myristoyl-ACP ⇌ NADPH + 2 H+ + (2E)-Tetradecenoyl-[acp] in the cytosol. C-acyltransferase(decarboxylating, oxoacyl- and enoyl-reducing and (EC 1.3.1.10, 2.3.1.85), encoded by seps:DP17_1997 or suh:SAMSHR1132_p110.
- 2 H+ + R-3-hydroxypalmitoyl-acyl-carrierprotein- ⇌ (2E)-Hexadecenoyl-[acp] + H2O in the cytosol. Fatty-Acid Synthase (EC 2.3.1.85, 2.3.1.86, 4.2.1.61), encoded by ser:SERP1705.
- NADPH + H+ + (2E)-Hexadecenoyl-[acp] ⇌ NADP + hexadecanoyl-acp in the cytosol. Hexadecanoyl-[Acyl-Carrier Protein:Malonyl-Coa (EC 1.3.1.10, 2.3.1.85), encoded by seps:DP17_1997 or suh:SAMSHR1132_p110.
- NAD + hexadecanoyl-acp ⇌ NADH + H+ + (2E)-Hexadecenoyl-[acp] in the cytosol. 2enoyl-acp reductase (c16:0) (EC 1.3.1.9, 2.3.1.86), encoded by seps:DP17_1997 or suh:SAMSHR1132_p110.
- Palmitate + ATP + CoA → Palmitoyl-CoA + PPi + AMP + H+ in the cytosol. Acyl-Coenzyme A Ligase (EC 6.2.1.3), encoded by bgm:CAL15_20670 or sepp:SEB_00265.
- ATP + Acetyl-CoA + H2CO3 → ADP + Phosphate + H+ + Malonyl-CoA in the cytosol. ACCOACr (EC 6.4.1.2), encoded by ser:SERP1170 or sep:SE1375 or ser:SERP1087 or ser:SERP1169 or sep:SE1376 or ser:SERP1088.

Subsystem: Fatty acid biosynthesis